blankName (saracardoso/Metabolic_Models): Androgen metabolism
Organism: Homo sapiens
29 reactions and 23 genes.

- H+ + NADPH + O2 + pregnenolone → 17alpha-hydroxypregnenolone + H2O + NADP+ in the endoplasmic reticulum. MAR01945 (EC 1.14.99.9), encoded by CYP17A1. Closed in the default model.
- 17alpha-hydroxypregnenolone + NADPH + O2 → acetate + dehydroepiandrosterone + H2O + NADP+ in the endoplasmic reticulum. MAR01960 (EC 1.14.99.-), encoded by CYP17A1 or BCO2. PMID 7578007, 10049998, 7578007, 10049998. Closed in the default model.
- dehydroepiandrosterone + NAD+ → 5-androstene-3,17-dione + H+ + NADH in the endoplasmic reticulum. MAR01968 (EC 1.1.1.145), encoded by HSD3B1 or HSD3B2. KEGG R09957.
- 5-androstene-3,17-dione + H+ + NAD+ → 4-androstene-3,17-dione + NADH in the endoplasmic reticulum. MAR01971 (EC 5.3.3.1), encoded by HSD3B1 or HSD3B2. PMID 2243100, 9536209.
- 4-androstene-3,17-dione + H+ + NADPH → NADP+ + testosterone in the endoplasmic reticulum. MAR01974 (EC 1.1.1.62, 1.1.1.64), encoded by HSD17B6 or HSD17B2 or HSD17B1 or HSD17B3 or HSD17B7 or HSD17B12 or AKR1C3 or HSD17B11 or HSD17B8. PMID 10049998. KEGG R01838. Closed in the default model.
- H+ + NADPH + testosterone → 5-alpha-dihydrotestosterone + NADP+ in the endoplasmic reticulum. MAR01977 (EC 1.3.1.22), encoded by SRD5A3 or SRD5A1 or SRD5A2. PMID 2339109, 1944596, 9208814, 17986282, 9536209. KEGG R02497; MetaNetX MNXR107543. Closed in the default model.
- 4-androstene-3,17-dione + H+ + NADPH → 5alpha-androstane-3,17-dione + NADP+ in the endoplasmic reticulum. MAR02015 (EC 1.3.1.22), encoded by SRD5A3 or SRD5A1 or SRD5A2. KEGG R10242; MetaNetX MNXR107195. Closed in the default model.
- 5alpha-androstane-3,17-dione + H+ + NADH → androsterone + NAD+ in the endoplasmic reticulum. MAR02017 (EC 1.1.1.209, 1.1.1.213, 1.1.1.50), encoded by AKR1C2 or AKR1C1 or AKR1C3 or AKR1C4. KEGG R02476; MetaNetX MNXR107533. Closed in the default model.
- 5alpha-androstane-3,17-dione + H+ + NADPH → androsterone + NADP+ in the endoplasmic reticulum. MAR02019 (EC 1.1.1.209, 1.1.1.213, 1.1.1.50), encoded by AKR1C2 or AKR1C1 or AKR1C3 or AKR1C4. KEGG R02477; MetaNetX MNXR107534. Closed in the default model.
- androsterone sulfate + H2O ⇌ androsterone + H+ + sulfate in the cytosol. MAR02020 (EC 3.1.6.2), encoded by STS. PMID 2969800.
- 5-alpha-dihydrotestosterone + H+ + sulfate ⇌ 5alpha-dihydrotestosterone-sulfate + H2O in the cytosol. MAR02025 (EC 3.1.6.2), encoded by STS. PMID 11886493.
- H+ + NADPH + O2 + pregnenolone → 17alpha-hydroxypregnenolone + H2O + NADP+ in the cytosol. MAR01944 (EC 1.14.99.9), encoded by CYP17A1. PMID 10406467. MetaNetX MNXR124741.
- 17alpha-hydroxypregnenolone + 2 H+ + 2 NADPH + O2 → acetaldehyde + dehydroepiandrosterone + 2 H2O + 2 NADP+ in the cytosol. MAR01958 (EC 4.1.2.30), encoded by CYP17A1. PMID 10406467, 9536209. KEGG R08516; MetaNetX MNXR124742. Closed in the default model.
- dehydroepiandrosterone + NAD+ → 5-androstene-3,17-dione + H+ + NADH in the cytosol. MAR01967 (EC 1.1.1.145), encoded by HSD3B1 or HSD3B2. KEGG R09957.
- 5-androstene-3,17-dione + H+ + NAD+ → 4-androstene-3,17-dione + NADH in the cytosol. MAR01970 (EC 5.3.3.1), encoded by HSD3B1 or HSD3B2. PMID 2243100, 9536209.
- 4-androstene-3,17-dione + H+ + NADPH → NADP+ + testosterone in the cytosol. MAR01973 (EC 1.1.1.62, 1.1.1.64), encoded by HSD17B6 or HSD17B2 or HSD17B1 or HSD17B3 or HSD17B7 or HSD17B12 or AKR1C3 or HSD17B11 or HSD17B8. PMID 2197970, 8547185, 8075637, 9536209, 10049998. KEGG R01838; MetaNetX MNXR100717, MNXR107199.
- H+ + NADPH + testosterone → 5-alpha-dihydrotestosterone + NADP+ in the cytosol. MAR01976 (EC 1.3.1.22), encoded by SRD5A3 or SRD5A1 or SRD5A2. PMID 2339109, 1944596, 9208814, 17986282, 9536209. KEGG R02497; MetaNetX MNXR107543. Closed in the default model.
- 5-alpha-dihydrotestosterone + H+ + NADPH ⇌ 5alpha-androstane-3alpha,17beta-diol + NADP+ in the cytosol. MAR01978 (EC 1.1.1.50), encoded by AKR1C4. PMID 11134149, 10487690. KEGG R04344; MetaNetX MNXR103791.
- 4-androstene-3,17-dione + H+ + NADPH ⇌ 5alpha-androstane-3,17-dione + NADP+ in the cytosol. MAR02014 (EC 1.3.1.3, 1.3.99.6), encoded by AKR1D1. KEGG R10242; MetaNetX MNXR107196.
- 5alpha-androstane-3,17-dione + H+ + NADH → androsterone + NAD+ in the cytosol. MAR02016 (EC 1.1.1.209, 1.1.1.213, 1.1.1.50), encoded by AKR1C2 or AKR1C1 or AKR1C3 or AKR1C4. KEGG R02476; MetaNetX MNXR107533. Closed in the default model.
- 5alpha-androstane-3,17-dione + H+ + NADPH → androsterone + NADP+ in the cytosol. MAR02018 (EC 1.1.1.209, 1.1.1.213, 1.1.1.50), encoded by AKR1C2 or AKR1C1 or AKR1C3 or AKR1C4. KEGG R02477; MetaNetX MNXR107534. Closed in the default model.
- dehydroepiandrosterone + PAPS → dehydroepiandrosterone sulfate + H+ + PAP in the cytosol. MAR01969 (EC 2.8.2.4), encoded by SULT1E1. PMID 7589785, 10049998. KEGG R03405. Closed in the default model.
- 17alpha-hydroxypregnenolone + NADPH + O2 → acetate + dehydroepiandrosterone + H2O + NADP+ in the cytosol. MAR01959 (EC 1.14.99.-), encoded by CYP17A1 or BCO2. PMID 7578007, 10049998, 7578007, 10049998. MetaNetX MNXR102255. Closed in the default model.
- 17alpha-hydroxypregnenolone + PAPS → 17alpha-hydroxypregnenolone sulfate + H+ + PAP in the cytosol. MAR01962 (EC 2.8.2.2), encoded by SULT2B1. PMID 1606923, 10049998.
- 17alpha-hydroxypregnenolone sulfate + H2O → 17alpha-hydroxypregnenolone + H+ + sulfate in the cytosol. MAR01963 (EC 3.1.6.2), encoded by STS. PMID 1606923, 10049998.
- 17alpha-hydroxypregnenolone + NAD+ → H+ + NADH + pregn-5-ene-3,20-dione-17-ol in the cytosol. MAR01982 (EC 1.1.1.145), encoded by HSD3B1 or HSD3B2. PMID 2243100, 2770297, 1944309, 12832414. KEGG R03327; MetaNetX MNXR123730. Closed in the default model.
- pregn-5-ene-3,20-dione-17-ol → 17alpha-hydroxyprogesterone in the cytosol. MAR01983 (EC 5.3.3.1), encoded by HSD3B1 or HSD3B2. PMID 2243100. MetaNetX MNXR124765. Closed in the default model.
- PAPS + pregnenolone → H+ + PAP + pregnenolone sulfate in the cytosol. MAR01952 (EC 2.8.2.2), encoded by SULT2B1. KEGG R08978.
- H2O + pregnenolone sulfate → H+ + pregnenolone + sulfate in the cytosol. MAR01953 (EC 3.1.6.2), encoded by STS. PMID 10049998, 1606923. KEGG R08942; MetaNetX MNXR104608.

Genes: CYP17A1, SULT2B1, STS, BCO2, HSD3B1, HSD3B2, SULT1E1, HSD17B6, HSD17B2, HSD17B1, HSD17B3, HSD17B7, HSD17B12, AKR1C3, HSD17B11, HSD17B8, SRD5A3, SRD5A1, SRD5A2, AKR1C4, AKR1D1, AKR1C2, AKR1C1